mergedModel (LewisLabUCSD/celegans_reconciliation): omega-hydroxylation of caprate and laurate
Organism: Caenorhabditis elegans
4 reactions and 3 genes.

reaction | equation | compartment | EC | gene rule | PMID
R_FACOAE100_c: decanoyl-CoA hydrolase | H2O + decanoyl-CoA <-> H+ + CoA + caprate | cytosol | 3.1.2.2 | (W03D8.8) or (K05B2.4) or (T05E7.1) | -
R_RXN_11325_c: RXN 11325 c | hydroxyl + NADP+ + caprate -> Omega;-hydroxycaprate + NADPH | cytosol | - | - | -
R_OMEGA_HYDROXYDECANOATE_DEHYDROGENASE_RXN_c: ω-hydroxydecanoate dehydrogenase | Omega;-hydroxycaprate + NAD+ -> 10-oxodecanoate + H+ + NADH | cytosol | - | - | -
R_FACOAE120_c: lauroyl-CoA hydrolase | H2O + Dodecanoyl-CoA (n-C12:0CoA) <-> H+ + CoA + Dodecanoate (n-C12:0) | cytosol | 3.1.2.2 | (W03D8.8) or (K05B2.4) or (T05E7.1) | -

Genes: W03D8.8, K05B2.4, T05E7.1